One subsystem of Model Exported from COBRA Toolbox (faepimnipa/GEMs_bacteria), a genome-scale metabolic model of an organism or community that the file does not name: 9 reactions and 10 genes.

1. r_0606, EC 3.5.2.9
   ATP + 2 H2O + 5-Oxoproline => L-Glutamate + orthophosphate + ADP  (cytosol)
   Genes: COBRAProtein428 [AB395_RS13175] and COBRAProtein429 [AB395_RS29415] and COBRAProtein430 [AB395_RS29425]

2. r_0071, EC 6.3.2.2
   ATP + L-Glutamate + L-Cysteine => H+ + orthophosphate + ADP + gamma-L-Glutamyl-L-cysteine  (cytosol)
   Genes: COBRAProtein65 [AB395_RS02025]

3. r_0457, EC 6.3.2.3
   ATP + Glycine + gamma-L-Glutamyl-L-cysteine => H+ + orthophosphate + ADP + Reduced glutathione  (cytosol)
   Genes: COBRAProtein607 [AB395_RS20075]

4. r_0309, EC 2.3.2.2
   L-Alanine + Reduced glutathione => Cys-Gly + 5-L-Glutamyl-L-alanine  (cytosol)
   Genes: COBRAProtein649 [AB395_RS21525]

5. r_0293, EC 3.4.11.2, 3.4.11.1
   H2O + Cys-Gly => Glycine + L-Cysteine  (cytosol)
   Genes: COBRAProtein153 [AB395_RS03855] or COBRAProtein170 [AB395_RS04055]

6. r_0765, EC 3.4.11.1
   H2O + R-S-Cysteinylglycine <=> Glycine + S-Substituted L-cysteine  (cytosol)
   Genes: COBRAProtein170 [AB395_RS04055]

7. r_0414, EC 1.8.1.7
   H+ + NADPH + Oxidized glutathione <=> NADP+ + 2 Reduced glutathione  (cytosol)
   Genes: COBRAProtein333 [AB395_RS08385]

8. r_0492, EC 1.8.1.7
   Hydrogen peroxide + 2 Reduced glutathione => 2 H2O + Oxidized glutathione  (cytosol)
   Genes: COBRAProtein333 [AB395_RS08385]

9. r_0607, EC 1.1.1.42
   NADP+ + Isocitrate => NADPH + CO2 + 2-Oxoglutarate  (cytosol)
   Genes: COBRAProtein322 [AB395_RS08090]

Subsystem: Glutathione Metabolism